Path2Models BMID000000142841: Biosynthesis of unsaturated fatty acids
Organism: Mycobacterium canettii CIPT 140070010
12 reactions and 11 genes.
The model assigns no subsystems; reactions are grouped by the KEGG pathway of their KEGG reaction, so a group may be only a fragment of its pathway. Arrows are two-way because the pipeline did not curate directions.

1. Acyl-[acyl-carrier-protein],hydrogen-donor:oxygen oxidoreductase, EC 1.14.19.2
   Oleoyl-[acyl-carrier protein] + 2 H2O + an oxidized electron acceptor ⇌ Octadecanoyl-[acyl-carrier protein] + AH2 + dioxygen  (intracellular)
   Genes: BN42_20586 or BN42_20941

2. R07765, EC 1.3.1.93
   H(+) + NADH(2-) + (2E)-Octadecenoyl-[acp] ⇌ Octadecanoyl-[acyl-carrier protein] + NAD(+)  (intracellular)
   Genes: BN42_40482

3. steroyl-CoA,hydrogen-donor:oxygen oxidoreductase, EC 1.14.19.1
   2 H(+) + 2 ferrocytochrome b5 + stearoyl-CoA(4-) + dioxygen ⇌ 2 ferricytochrome b5 + 2 H2O + oleoyl-CoA(4-)  (intracellular)
   Genes: BN42_20586 or BN42_20941

4. Oleoyl-CoA hydrolase, EC 3.1.2.-, 3.1.2.2, 3.1.2.20
   H2O + oleoyl-CoA(4-) ⇌ H(+) + CoA + oleate  (intracellular)
   Genes: BN42_21541 or BN42_40590

5. R07763, EC 1.1.1.100
   H(+) + 3-Oxostearoyl-[acp] + NADPH ⇌ 3-Hydroxyoctadecanoyl-[acp] + NADP(+)  (intracellular)
   Genes: BN42_10286 or BN42_21260 or BN42_50181 or BN42_90056 or BN42_40482

6. R07764, EC 4.2.1.134
   H2O + (2E)-Octadecenoyl-[acp] ⇌ 3-Hydroxyoctadecanoyl-[acp]  (intracellular)
   Genes: BN42_40482

7. R07759, EC 1.1.1.-, 1.1.1.211, 1.1.1.330
   H(+) + 3-oxooctadecanoyl-CoA(4-) + NADPH ⇌ 3-hydroxyoctadecanoyl-CoA(4-) + NADP(+)  (intracellular)
   Genes: BN42_10286 or BN42_21260 or BN42_50181 or BN42_90056

8. R07762, EC 2.3.1.179, 2.3.1.199, 2.3.1.41
   CO(2) + 3-Oxostearoyl-[acp] + holo-[acyl-carrier protein] ⇌ carboxyacetyl-[acyl-carrier protein] + palmitoyl-[acyl-carrier protein]  (intracellular)
   Genes: BN42_40482

9. R07951, EC 4.2.1.-
   H2O + (2E,6Z,9Z,12Z,15Z,18Z)-Tetracosahexa-2,6,9,12,15,18-enoyl-CoA ⇌ (6Z,9Z,12Z,15Z,18Z)-3-Hydroxytetracosapenta-6,9,12,15,18-enoyl-CoA  (intracellular)
   Genes: BN42_20640

10. Stearoyl-CoA hydrolase, EC 3.1.2.2, 3.1.2.20
   H2O + stearoyl-CoA(4-) ⇌ H(+) + CoA + stearate  (intracellular)
   Genes: BN42_21541 or BN42_40590

11. Palmitoyl-CoA hydrolase, EC 3.1.2.2, 3.1.2.22
   H2O + palmitoyl-CoA ⇌ H(+) + palmitate + CoA  (intracellular)
   Genes: BN42_21541 or BN42_40590 or BN42_40100

12. R07935, EC 4.2.1.-, 4.2.1.74
   H2O + (2E,6Z,9Z,12Z,15Z,18Z,21Z)-Tetracosahepta-2,6,9,12,15,18,21-enoyl- CoA ⇌ (6Z,9Z,12Z,15Z,18Z,21Z)-3-Hydroxytetracosahexa-6,9,12,15,18,21- enoyl-CoA  (intracellular)
   Genes: BN42_20640

Genes: BN42_20586, BN42_20941, BN42_10286, BN42_21260, BN42_50181, BN42_90056, BN42_40482, BN42_20640, BN42_21541, BN42_40590, BN42_40100